BiGGr 562_51573, a genome-scale metabolic model of Escherichia coli (genome 562.51573): subsystems with one or two reactions
The model file names no subsystems; reactions are grouped by the subsystem or pathway that their identifiers have in BiGG, VMH, KEGG or MetaCyc, so a group may be only a fragment of its pathway.

- H2O + diphosphate(3-) -> hydron + 2 phosphate in the cytosol. inorganic diphosphatase, encoded by JMAGHBGH_04176 or JMAGHBGH_03076 or JMAGHBGH_00416.
Subsystem: Inorganic polyphosphates metabolism

- (S)-malate(2-) + NAD(1-) <-> hydron + NADH(2-) + oxaloacetate(2-) in the cytosol. malate dehydrogenase (EC 1.1.1.299, 1.1.1.37), encoded by JMAGHBGH_01629.
Subsystem: Vitamins & Cofactor Biosynthesis

- H2O + NAD(1-) -> adenosine 5'-monophosphate(2-) + 2 hydron + NMN(-) in the cytosol. NAD diphosphatase (EC 3.6.1.22, 3.6.1.9), encoded by JMAGHBGH_00075 or JMAGHBGH_03007.
Subsystem: Nicotinate and nicotinamide metabolism

- phosphonatoenolpyruvate + UDP-N-acetyl-alpha-D-glucosamine(2-) -> phosphate + UDP-N-acetyl-3-O-(1-carboxylatovinyl)-alpha-D-glucosamine(3-) in the cytosol. UDP-N-acetylglucosamine 1-carboxyvinyltransferase, encoded by JMAGHBGH_01590.
Subsystem: Cell Wall/Membrane/Envelope Metabolism

- 2-amino-6-(hydroxymethyl)-7,8-dihydropteridin-4-ol + ATP(4-) -> (2-amino-4-hydroxy-7,8-dihydropteridin-6-yl)methyl diphosphate(3-) + adenosine 5'-monophosphate(2-) + hydron in the cytosol. 6-hydroxymethyl-dihydropterin pyrophosphokinase, encoded by JMAGHBGH_04636.
Subsystem: Folate biosynthesis

- 2 H2O + dioxygen + 7H-purine-2,6,8-triol -> 1-(5-hydroxy-2-oxo-2,3-dihydroimidazol-4-yl)urea + CO2 + hydrogen peroxide in the cytosol. uricase (EC 1.7.3.3), no gene assigned.
Subsystem: Nucleotides and nucleic acids

- ATP(4-) + D-tagatopyranose 1-phosphate(2-) -> ADP(3-) + hydron + D-tagatofuranose 1,6-bisphosphate(4-) in the cytosol. Phosphofructokinase, encoded by JMAGHBGH_00166.
Subsystem: Carbohydrate Metabolism

- L-aspartate(1-) + carbamoyl phosphate(2-) -> N-carbamoyl-L-aspartate(2-) + hydron + phosphate in the cytosol. aspartate carbamoyltransferase (EC 2.1.3.2), encoded by (JMAGHBGH_00433 and JMAGHBGH_00434) or JMAGHBGH_00434.
Subsystem: Pyrimidine metabolism

- H2O + O-phosphonato-L-homoserine(2-) -> phosphate + L-threonine zwitterion in the cytosol. threonine synthase, encoded by JMAGHBGH_00826.
- H2O + L-histidinol phosphate(1-) -> L-histidinol(1+) + phosphate in the cytosol. histidinol-phosphatase, encoded by JMAGHBGH_04931.
Subsystem: Amino Acid Metabolism

- betaine aldehyde + H2O + NAD(1-) -> glycine betaine + 2 hydron + NADH(2-) in the cytosol. betaine-aldehyde dehydrogenase (EC 1.2.1.8), encoded by JMAGHBGH_00547.
Subsystem: Glycine, serine and threonine metabolism

- betaine aldehyde + H2O + NADP(3-) -> glycine betaine + 2 hydron + NADPH(4-) in the cytosol. betaine-aldehyde dehydrogenase (EC 1.2.1.8), encoded by JMAGHBGH_00547.
Subsystem: Alternate Carbon and Nitrogen source, Amines and Polyamines Metabolism

- H2O + melibiose -> alpha-D-galactose + D-glucopyranose in the cytosol. a-galactosidase (melibiose) (EC 3.2.1.20, 3.2.1.22), encoded by JMAGHBGH_03622.
Subsystem: Galactose metabolism

- H2O + 1-(5-phosphonato-beta-D-ribosyl)-5'-AMP(4-) -> 1-(5-phospho-beta-D-ribosyl)-5-[(5-phospho-beta-D-ribosylamino)methylideneamino]imidazole-4-carboxamide(4-) in the cytosol. phosphoribosyl-AMP cyclohydrolase (EC 3.5.4.19), encoded by JMAGHBGH_04927.
Subsystem: Amino acids and related molecules

- 2 hydrogen peroxide -> 2 H2O + dioxygen in the cytosol. catalase (EC 1.11.1.21, 1.11.1.6), encoded by JMAGHBGH_01951 or JMAGHBGH_00197.
Subsystem: ROS Detoxification

- choline + NAD(1-) -> betaine aldehyde + hydron + NADH(2-) in the cytosol. choline dehydrogenase (EC 1.1.1, 1.1.1.1), encoded by JMAGHBGH_00546.
Subsystem: Other Amino Acid Metabolism

- ATP(4-) + D-gluconate -> 6-phosphonatooxy-D-gluconate + ADP(3-) + hydron in the cytosol. gluconokinase (EC 2.7.1.12), encoded by JMAGHBGH_01071.
- 2-hydroxy-3-oxopropanoate + hydron + NADH(2-) <-> D-glycerate + NAD(1-) in the cytosol. tartronate semialdehyde reductase (EC 1.1.1, 1.1.1.60), encoded by JMAGHBGH_04725 or JMAGHBGH_01360.
Subsystem: Carbohydrates and related molecules

- trans-aconitate(3-) + (S)-S-adenosyl-L-methionine -> (2E)-3-(methoxycarbonyl)pent-2-enedioate(2-) + S-adenosyl-L-homocysteine zwitterion in the cytosol. Trans-aconitate methyltransferase (EC 2.1.1.144), encoded by JMAGHBGH_01751.
- trans-aconitate(3-) <-> cis-aconitate(3-) in the cytosol. aconitate isomerase (spontaneous) (EC 5.3.3.7), encoded by GAP.
Subsystem: Alternate Carbon

- ATP(4-) + H2O -> ADP(3-) + hydron + phosphate in the cytosol. ATP maintenance requirement (EC 3.6.1.15, 3.6.1.3, 3.6.1.5), no gene assigned.
Subsystem: Biomass and maintenance functions

- coenzyme A(4-) + 3-oxoadipyl-CoA(5-) -> acetyl-CoA(4-) + succinyl-CoA(5-) in the cytosol. 3-oxoadipyl-CoA thiolase (EC 2.3.1.16, 2.3.1.174), encoded by JMAGHBGH_02321.
Subsystem: Benzoate degradation

- 2 glutathionate(1-) + hydrogen peroxide -> glutathione disulfide(2-) + 2 H2O in the cytosol. glutathione peridoxase (EC 1.11.1.9), encoded by JMAGHBGH_01931.
Subsystem: Glutathione metabolism